INTRACELLULAR SOURCE/SINK in an organism or community that the file does not name
Subsystem of reduced_model_S33 (LewisLabUCSD/iCHO3K), a genome-scale metabolic model of an organism or community that the file does not name. It holds 5 reactions.

Boundary reactions, lysosome, both ways: 2',3'-Cyclic AMP.
Boundary reactions, endoplasmic reticulum, both ways: glycophosphatidylinositol (gpi)-anchored protein precursor.
Boundary reactions, Golgi apparatus, both ways: protein-linked serine or threonine residue (o-glycosylation site).
Boundary reactions, cytosol, both ways: tyr-194 of apo-glycogenin protein (primer for glycogen synthesis).
Boundary reactions, nucleus, both ways: dna cytosine.